Pyrimidine catabolism in Intestinibacter nov ERR2221096
Subsystem of AGORA2 Intestinibacter nov ERR2221096, a genome-scale metabolic model of Intestinibacter nov ERR2221096, version 2.01. It holds 12 reactions and 10 genes.
Reactions are grouped by the subsystem they have in other AGORA2 strains.

1. Cytosine Deaminase, EC 3.5.4.1
   cytosine + H2O + H+ -> Ammonium + uracil  (cytoplasm)
   Genes: ERR2221096.contigs.RAST.CDS.1403

2. Pyrimidine-Nucleoside Phosphorylase (Uracil), EC 2.4.2.2, 2.4.2.3
   phosphate + Uridine <-> alpha-D-Ribose 1-phosphate + uracil  (cytoplasm)
   Genes: ERR2221096.contigs.RAST.CDS.2128

3. pyrimidine nucleoside phosphorylase cytosine, EC 2.4.2.2
   cytosine + alpha-D-Ribose 1-phosphate <-> Cytidine + phosphate  (cytoplasm)
   Genes: ERR2221096.contigs.RAST.CDS.2128

4. Cytidine Deaminase, EC 3.5.4.5
   Cytidine + H2O + H+ -> Ammonium + Uridine  (cytoplasm)
   Genes: ERR2221096.contigs.RAST.CDS.3118 or ERR2221096.contigs.RAST.CDS.1342

5. DCMP Deaminase, EC 3.5.4.12
   dCMP + H2O + H+ <-> dUMP + Ammonium  (cytoplasm)
   Genes: ERR2221096.contigs.RAST.CDS.484

6. 5-Nucleotidase (dUMP), EC 3.1.3.5, 3.1.3.89
   dUMP + H2O -> Deoxyuridine + phosphate  (cytoplasm)
   Genes: ERR2221096.contigs.RAST.CDS.1299

7. Deoxycytidine Deaminase, EC 3.5.4.5
   Deoxycytidine + H2O + H+ -> Deoxyuridine + Ammonium  (cytoplasm)
   Genes: ERR2221096.contigs.RAST.CDS.1342 or ERR2221096.contigs.RAST.CDS.3118

8. Dihydropyrimidinase (5, 6-Dihydrouracil), EC 3.5.2.2
   5,6-dihydrouracil + H2O -> N-carbamoyl-beta-alaninate + H+  (cytoplasm)
   Genes: ERR2221096.contigs.RAST.CDS.2749

9. Dihydropyrimidinase (Dihydrothymine), EC 3.5.2.2
   5,6-dihydrothymine + H2O -> 3-Ureidoisobutyrate + H+  (cytoplasm)
   Genes: ERR2221096.contigs.RAST.CDS.2749

10. DUTP Diphosphatase, EC 3.6.1.-, 3.6.1.23, 3.6.1.9
   dUTP + H2O -> dUMP + H+ + Diphosphate  (cytoplasm)
   Genes: ERR2221096.contigs.RAST.CDS.2269

11. 5-Methylcytosine aminohydrolase, EC 3.5.4.1
   5-Methylcytosine + H2O + H+ -> Ammonium + Thymine  (cytoplasm)
   Genes: ERR2221096.contigs.RAST.CDS.1403

12. P1,P4-Bis(5-nucleosyl)-tetraphosphate nucleotidohydrolase, EC 3.6.1.17
   H2O + P1,P4-Bis(5-uridyl) tetraphosphate; UppppU <-> 2 H+ + UMP + UTP  (cytoplasm)
   Genes: ERR2221096.contigs.RAST.CDS.1973 or ERR2221096.contigs.RAST.CDS.3108

Genes: ERR2221096.contigs.RAST.CDS.1403, ERR2221096.contigs.RAST.CDS.3118, ERR2221096.contigs.RAST.CDS.1342, ERR2221096.contigs.RAST.CDS.484, ERR2221096.contigs.RAST.CDS.2749, ERR2221096.contigs.RAST.CDS.2269, ERR2221096.contigs.RAST.CDS.1299, ERR2221096.contigs.RAST.CDS.2128, ERR2221096.contigs.RAST.CDS.1973, ERR2221096.contigs.RAST.CDS.3108